Fructose and mannose metabolism in Staphylococcus aureus M0493
Subsystem of AGORA2 Staphylococcus aureus M0493, a genome-scale metabolic model of Staphylococcus aureus M0493, version 2.01. It holds 6 reactions and 6 genes.

1. D-Fructose 1-Phosphate D-Glyceraldehyde-3-Phosphate-Lyase, EC 4.1.2.13
   D-Fructose 1-phosphate <=> Dihydroxyacetone phosphate + D-Glyceraldehyde  (cytosol)
   Genes: B966_RS05310

2. Hexokinase (D-Mannose:ATP), EC 2.7.1.1, 2.7.1.7
   ATP + D-Mannose => ADP + proton + D-Mannose 6-phosphate  (cytosol)

3. Mannose-6-Phosphate Isomerase, EC 5.3.1.8
   D-Mannose 6-phosphate <=> D-Fructose 6-phosphate  (cytosol)
   Genes: B966_RS07865 or B966_RS05400

4. mannitol-1-phosphate 5-dehydrogenase, EC 1.1.1.17
   D-Mannitol 1-phosphate + Nicotinamide adenine dinucleotide <=> D-Fructose 6-phosphate + proton + Nicotinamide adenine dinucleotide - reduced  (cytosol)
   Genes: B966_RS05455

5. Phosphomannomutase, EC 5.4.2.8
   D-Mannose 1-phosphate <=> D-Mannose 6-phosphate  (cytosol)
   Genes: B966_RS07110

6. Hexokinase (D-Fructose:ATP), EC 2.7.1.1, 2.7.1.4
   ATP + D-Fructose => ADP + D-Fructose 6-phosphate + proton  (cytosol)
   Genes: B966_RS04865

Genes: B966_RS05310, B966_RS04865, B966_RS05455, B966_RS07865, B966_RS05400, B966_RS07110